Tyrosine Biosynthesis (PW327328)

Organism: Helicobacter pylori HPAG1
Category: Metabolic
Propagated by homology from PW000806

Summary
Tyrosine is one of the amino acid used in protein synthesis. The tyrosine biosynthesis pathways is connected with the chorismate biosynthesis pathway. Chorismate biosynthesis produce the chorismate, which can further be converted to prephenate by T-protein. Combined with cofactor, NAD, prephenate has been further converted to 4-Hydroxyphenylpyruvic acid by T-protein with generated NADH and carbon dioxide. Tyrosine aminotransferase catalyzes 4-Hydroxyphenylpyruvic acid to tyrosine, and also converts glutamic acid to oxoglutaric acid. Tyrosine will be further catalyzed into various molecules such as 2-iminoacetate, p-Cresol, 5'Deoxyadenosine and L-Methionine; or it will be exported from cell via the lysine exporter.